Nitrogen metabolism in Escherichia coli KTE226
Subsystem of AGORA2 Escherichia coli KTE226, a genome-scale metabolic model of Escherichia coli KTE226, version 2.01. It holds 4 reactions and 4 genes.

1. NADH:hydroxylamine oxidoreductase
   H2O + NAD+ + Ammonium ⇌ 2 H+ + Hydroxylamine + NADH  (cytosol)
   Genes: WP_000458843.1 or A17Q_RS16195

2. nitric oxide dioxygenase, EC 1.14.12.17
   NADH + 2 Nitric oxide + 2 O2 → H+ + NAD+ + 2 Nitrate  (cytosol)
   Genes: 1181772.3.2808_88.peg

3. nitric oxide dioxygenase, EC 1.14.12.17
   NADPH + 2 Nitric oxide + 2 O2 → H+ + NADP+ + 2 Nitrate  (cytosol)
   Genes: 1181772.3.2808_88.peg

4. Ureidoglycolate hydrolase, EC 3.5.3.19
   H2O + 2 H+ + (-)-Ureidoglycolate → CO2 + glyoxylate + 2 Ammonium  (cytosol)
   Genes: A17Q_RS17745

Genes: WP_000458843.1, A17Q_RS16195, 1181772.3.2808_88.peg, A17Q_RS17745